One subsystem of Lactobacillus paralimentarius strain KACC 12383 (Tjmoutinho/Lactobacillus), a genome-scale metabolic model of Companilactobacillus paralimentarius: 12 reactions and 13 genes.
The model file names no subsystems; reactions are grouped by the subsystem or pathway that their identifiers have in BiGG, VMH, KEGG or MetaCyc, so a group may be only a fragment of its pathway.

- CDPparatose ⇌ CDPtyvelose in the cytosol. CDP-3,6-dideoxy-D-glucose 2-epimerase (EC 5.1.3.10), encoded by 83526_._5_._peg_._2003.
- N-Acetyl-D-glucosamine 6-phosphate ⇌ N-Acetylmannosamine 6-phosphate in the cytosol. N-Acetyl-D-glucosamine 6-phosphate 2-epimerase (EC 5.1.3.9), encoded by 83526_._5_._peg_._395.
- ATP + N-Acetyl-D-mannosamine ⇌ ADP + H+ + N-Acetylmannosamine 6-phosphate in the cytosol. ATP:N-acyl-D-mannosamine 6-phosphotransferase (EC 2.7.1.60), encoded by 83526_._5_._peg_._1905 or 83526_._5_._peg_._1908.
- NADP + UDP-MurNAc ⇌ NADPH + H+ + UDP-N-acetylglucosamine enolpyruvate in the cytosol. UDP-N-acetylmuramate:NADP+ oxidoreductase (EC 1.1.1.158, 1.3.1.98), encoded by 83526_._5_._peg_._2291.
- UDP-N-acetylglucosamine + Phosphoenolpyruvate ⇌ Phosphate + UDP-N-acetylglucosamine enolpyruvate in the cytosol. Phosphoenolpyruvate:UDP-N-acetyl-D-glucosamine 1-carboxyvinyl-transferase (EC 2.5.1.7), encoded by 83526_._5_._peg_._1661 or 83526_._5_._peg_._459.
- Acetyl-CoA + D-Glucosamine1-phosphate → CoA + H+ + N-Acetyl-D-glucosamine1-phosphate in the cytosol. Acetyl-CoA:D-glucosamine-1-phosphate N-acetyltransferase (EC 2.3.1.157), encoded by 83526_._5_._peg_._449 and 83526_._5_._peg_._449.
- UTP + N-Acetyl-D-glucosamine1-phosphate ⇌ PPi + UDP-N-acetylglucosamine in the cytosol. UTP:N-acetyl-alpha-D-glucosamine-1-phosphate uridylyltransferase (EC 2.7.7.23), encoded by 83526_._5_._peg_._449 and 83526_._5_._peg_._449.
- H2O + UDP-N-acetylglucosamine → UDP + N-Acetyl-D-mannosamine in the cytosol. UDP-N-acetyl-D-glucosamine 2-epimerase (EC 3.2.1.183, 5.1.3.14), encoded by 83526_._5_._peg_._2003.
- UDP-N-acetylglucosamine ⇌ UDP-N-acetyl-D-galactosamine in the cytosol. UDP-N-acetyl-D-glucosamine 4-epimerase (EC 5.1.3.2, 5.1.3.7), encoded by 83526_._5_._peg_._1301 or 83526_._5_._peg_._2560.
- UDP-N-acetylglucosamine ⇌ UDP-N-acetyl-D-mannosamine in the cytosol. UDP-N-acetyl-D-glucosamine 2-epimerase (EC 5.1.3.14), encoded by 83526_._5_._peg_._2003.
- D-Glucosamine1-phosphate ⇌ D-Glucosamine phosphate in the cytosol. D-Glucosamine 1-phosphate 1,6-phosphomutase (EC 5.4.2.10), encoded by 83526_._5_._peg_._2103 or 83526_._5_._peg_._2287.
- H2O + D-Glucosamine phosphate → NH3 + D-fructose-6-phosphate in the cytosol. D-glucosamine-6-phosphate aminohydrolase (ketol isomerizing) (EC 3.5.99.6), encoded by 83526_._5_._peg_._1102.

Subsystem: Amino sugar and nucleotide sugar metabolism